411467.62 (emmamglass/ProbioticsAndWomensHealth): Alanine, aspartate and glutamate metabolism
Organism: Pseudoflavonifractor capillosus ATCC 29799
15 reactions and 29 genes.
The model file names no subsystems; reactions are grouped by the subsystem or pathway that their identifiers have in BiGG, VMH, KEGG or MetaCyc, so a group may be only a fragment of its pathway.
Identifiers like dori:FH5T_11755 are KEGG genes, often of other species, which seem to stand in for this genome's matching genes.

reaction | equation | compartment | EC | gene rule | PMID
(S)-1-Pyrroline-5-Carboxylate:Nadp+ Oxidoreductase | 2 H2O + NADP + 1-Pyrroline-5-carboxylate <-> NADPH + L-Glutamate + H+ | cytosol | 1.5.1.12 | - | -
GOGAT | NADP + 2 L-Glutamate <-> NADPH + 2-Oxoglutarate + L-Glutamine + H+ | cytosol | 1.4.1.13 | dori:FH5T_11755 or ibu:IB211_00769c or ibu:IB211_03310 or cah:CAETHG_1580 or fpla:A4U99_10985 or bbay:A4V04_07485 or fpla:A4U99_08580 or sva:SVA_2724 | -
Glutamate Dehydrogenase 2 | H2O + NADP + L-Glutamate <-> NADPH + NH3 + 2-Oxoglutarate + H+ | cytosol | 1.4.1.3, 1.4.1.4 | dori:FH5T_11755 or ibu:IB211_00769c or ibu:IB211_03310 or cah:CAETHG_1580 or fpla:A4U99_10985 or bbay:A4V04_07485 or fpla:A4U99_08580 or sva:SVA_2724 or slp:Slip_1559 | -
2-oxoglutarate-glutamate aminotransferase | 2-Oxoglutarate + L-Aspartate <-> Oxaloacetate + L-Glutamate | cytosol | 2.6.1.1 | fpla:A4U99_09285 | -
Glucosamine--Fructose-6-Phosphate Aminotransferase (Isomerizing) | L-Glutamine + D-fructose-6-phosphate <-> L-Glutamate + D-Glucosamine phosphate | cytosol | 2.6.1.16 | obj:EIO64_03570 or ibu:IB211_01714c or ova:OBV_34600 or abao:BEQ56_12900 | -
Glutamate-Ammonia Ligase | ATP + NH3 + L-Glutamate -> ADP + Phosphate + L-Glutamine + H+ | cytosol | 6.3.1.2 | fpla:A4U99_11155 or ccel:CCDG5_0790 | -
GLUN | H2O + L-Glutamine -> NH3 + L-Glutamate | cytosol | 3.5.1.2, 3.5.1.38, 6.3.5.4 | ibu:IB211_01841c or fpla:A4U99_07080 or haxi:HAALTHF_04080n or tai:Taci_0795 | -
ALT | 2-Oxoglutarate + L-Alanine <-> Pyruvate + L-Glutamate | cytosol | 2.6.1.2 | lrn:CMV25_06685 | -
AS | H2O + ATP + L-Aspartate + L-Glutamine -> PPi + AMP + L-Glutamate + 2 H+ + L-Asparagine | cytosol | 6.3.5.4 | ari:UM93_04515 | -
ASNN | H2O + L-Asparagine -> NH3 + L-Aspartate | cytosol | 3.5.1.1, 3.5.1.38 | ibu:IB211_00669c | -
L-Aspartate:ammonia ligase (AMP-forming) | ATP + NH3 + L-Aspartate -> L-Asparagine + PPi + AMP + 2 H+ | cytosol | 6.3.1.1, 6.3.5.4 | fpla:A4U99_02815 | -
L-ASPARTATE-OXIDASE-RXN | H2O + O2 + L-Aspartate -> NH3 + H2O2 + Oxaloacetate | cytosol | 1.4.3.16, 1.4.3.2 | mcb:Mycch_2522 | -
ARGSS | ATP + L-Aspartate + Citrulline -> PPi + AMP + 2 H+ + L-Argininosuccinate | cytosol | 6.3.4.5 | ibu:IB211_02072c | -
2-(Nomega-L-arginino)succinate arginine-lyase (fumarate-forming) | L-Argininosuccinate <-> L-Arginine + Fumarate | cytosol | 4.3.2.1 | cbol:CGC65_22565 or ibu:IB211_02071c | -
Aspartate Racemase | L-Aspartate <-> D-Aspartate | cytosol | 5.1.1.13 | fpla:A4U99_01405 | -